Folate biosynthesis in Streptococcus pyogenes Alab49
Subsystem of Path2Models BMID000000142060, a genome-scale metabolic model of Streptococcus pyogenes Alab49. It holds 19 reactions and 8 genes.
The model assigns no subsystems; reactions are grouped by the KEGG pathway of their KEGG reaction, so a group may be only a fragment of its pathway. Arrows are two-way because the pipeline did not curate directions.

- H(+) + NADH(2-) + folate <-> dihydrofolate(2-) + NAD(+) in the intracellular. dihydrofolate:NAD+ oxidoreductase (EC 1.5.1.3), encoded by SPYALAB49_000715. KEGG R02235.
- H(+) + NADH(2-) + dihydrofolate(2-) <-> (6S)-5,6,7,8-tetrahydrofolate + NAD(+) in the intracellular. 5,6,7,8-tetrahydrofolate:NAD+ oxidoreductase (EC 1.5.1.3), encoded by SPYALAB49_000715. KEGG R00936.
- 2 H(+) + 2 NADH(2-) + folate <-> (6S)-5,6,7,8-tetrahydrofolate + 2 NAD(+) in the intracellular. 5,6,7,8-tetrahydrofolate:NAD+ oxidoreductase (EC 1.5.1.3), encoded by SPYALAB49_000715. KEGG R00937.
- H(+) + dihydrofolate(2-) + NADPH <-> NADP(+) + (6S)-5,6,7,8-tetrahydrofolate in the intracellular. 5,6,7,8-tetrahydrofolate:NADP+ oxidoreductase (EC 1.5.1.3), encoded by SPYALAB49_000715. KEGG R00939.
- H(+) + NADPH + folate <-> dihydrofolate(2-) + NADP(+) in the intracellular. dihydrofolate:NADP+ oxidoreductase (EC 1.5.1.3), encoded by SPYALAB49_000715. KEGG R02236.
- H(+) + dihydrofolate(2-) + ADP + phosphate <-> ATP + L-glutamate + 7,8-dihydropteroate in the intracellular. 7,8-dihydropteroate:L-glutamate ligase (ADP-forming) (EC 6.3.2.12, 6.3.2.17), encoded by SPYALAB49_000657 or SPYALAB49_000818. KEGG R02237.
- 2-Amino-4-hydroxy-6-hydroxymethyl-7,8-dihydropteridine diphosphate + 4-aminobenzoate <-> diphosphate(3-) + 7,8-dihydropteroate in the intracellular. 2-amino-4-hydroxy-6-hydroxymethyl-7,8-dihydropteridine-diphosphate:4-aminobenzoate 2-amino-4-hydroxydihydropteridine-6-methenyltransferase (EC 2.5.1.15), encoded by SPYALAB49_000820. KEGG R03067.
- H2O + 7,8-dihydropteroate <-> 4-aminobenzoate + 2-amino-6-(hydroxymethyl)-7,8-dihydropteridin-4-ol in the intracellular. 2-amino-4-hydroxy-6-hydroxymethyl-7,8-dihydropteridine:4-aminobenzoate 2-amino-4-hydroxydihydropteridine-6-methenyltransferase (EC 2.5.1.15), encoded by SPYALAB49_000820. KEGG R03066.
- H(+) + 2-Amino-4-hydroxy-6-hydroxymethyl-7,8-dihydropteridine diphosphate + AMP <-> ATP + 2-amino-6-(hydroxymethyl)-7,8-dihydropteridin-4-ol in the intracellular. ATP:2-amino-4-hydroxy-6-hydroxymethyl-7,8-dihydropteridine 6'-pyrophosphotransferase (EC 2.7.6.3), encoded by SPYALAB49_000822. KEGG R03503.
- 7,8-dihydroneopterin <-> glycolaldehyde + 2-amino-6-(hydroxymethyl)-7,8-dihydropteridin-4-ol in the intracellular. 2-amino-4-hydroxy-6-(D-erythro-1,2,3-trihydroxypropyl)-7,8-dihydropteridine glycolaldehyde-lyase (EC 4.1.2.25), encoded by SPYALAB49_000821. KEGG R03504.
- H(+) + pyruvate + 4-aminobenzoate <-> 4-amino-4-deoxychorismate(1-) in the intracellular. 4-amino-4-deoxychorismate pyruvate-lyase (EC 4.1.3.38), encoded by SPYALAB49_001683. KEGG R05553.
- chorismate(2-) + L-glutamine zwitterion <-> 4-amino-4-deoxychorismate(1-) + L-glutamate in the intracellular. chorismate:L-glutamine aminotransferase (EC 2.6.1.85), encoded by SPYALAB49_001683. KEGG R01716.
- Tetrahydrofolyl-[Glu](n) + ATP + L-glutamate <-> Tetrahydrofolyl-[Glu](n) + ADP + phosphate in the intracellular. Tetrahydrofolyl-[Glu](n):L-glutamate gamma-ligase (ADP-forming) (EC 6.3.2.17), encoded by SPYALAB49_000657 or SPYALAB49_000818. KEGG R04241.
- ATP + (6S)-5,6,7,8-tetrahydrofolate + L-glutamate <-> a tetrahydrofolate-glutamate + ADP + phosphate in the intracellular. Tetrahydrofolate:L-glutamate gamma-ligase (ADP-forming) (EC 6.3.2.17), encoded by SPYALAB49_000657 or SPYALAB49_000818. KEGG R00942.
- 2 H(+) + 2 NADPH + folate <-> 2 NADP(+) + (6S)-5,6,7,8-tetrahydrofolate in the intracellular. 5,6,7,8-tetrahydrofolate:NADP+ oxidoreductase (EC 1.5.1.3), encoded by SPYALAB49_000715. KEGG R00940.
- H(+) + H2O + 7,8-dihydroneopterin 3'-triphosphate(4-) <-> 2,5-Diamino-6-(5'-triphosphoryl-3',4'-trihydroxy-2'-oxopentyl)- amino-4-oxopyrimidine in the intracellular. 2-Amino-4-hydroxy-6-(erythro-1,2,3-trihydroxypropyl) dihydropteridine triphosphate hydrolase (EC 3.5.4.16), encoded by SPYALAB49_000819. KEGG R04639.
- H(+) + triaminopyrimidine triphosphate <-> 2,5-Diamino-6-(5'-triphosphoryl-3',4'-trihydroxy-2'-oxopentyl)- amino-4-oxopyrimidine in the intracellular. 2,5-Diaminopyrimidine nucleoside triphosphate mutase (EC 3.5.4.16), encoded by SPYALAB49_000819. KEGG R05048.
- H(+) + H2O + GTP <-> Formamidopyrimidine nucleoside triphosphate in the intracellular. GTP 8,9-hydrolase (EC 3.5.4.16), encoded by SPYALAB49_000819. KEGG R00428.
- H2O + Formamidopyrimidine nucleoside triphosphate <-> 2 H(+) + formate + triaminopyrimidine triphosphate in the intracellular. formamidopyrimidine nucleoside triphosphate amidohydrolase (EC 3.5.4.16), encoded by SPYALAB49_000819. KEGG R05046.